workspaceFinalTests12thSep (franciscozorrilla/Chalmers-iGEM2018): Folate biosynthesis
Organism: an organism or community that the file does not name
11 reactions and 9 genes.

1. 4-amino-4-deoxychorismate synthase, EC 2.6.1.85
   chorismate + L-glutamine => 4-amino-4-deoxychorismate + L-glutamate  (system)
   Genes: KQC41321.1
   Note: Reaction included by getModelFromHomology

2. dihydrofolate synthase, EC 6.3.2.12
   7,8-dihydropteroate + ATP + L-glutamate => ADP + dihydrofolic acid + H+ + phosphate  (system)
   Genes: KQC41867.1 or KQC42748.1
   Note: Reaction included by getModelFromHomology

3. dihydrofolate reductase, EC 1.5.1.3
   dihydrofolic acid + H+ + NADPH => NADP(+) + THF  (system)
   Genes: KQC40932.1
   Note: Reaction included by getModelFromHomology

4. tetrahydrofolate:L-glutamate gamma-ligase (ADP-forming), EC 6.3.2.17
   ATP + L-glutamate + THF <=> 5,6,7,8-tetrahydrofolyl-L-glutamic acid + ADP + H+ + phosphate  (system)
   Genes: KQC40928.1 or KQC41867.1 or KQC42748.1
   Note: Reaction included by getModelFromHomology

5. GTP cyclohydrolase I, EC 3.5.4.16
   GTP + H2O => 7,8-dihydroneopterin 3'-triphosphate + formate + H+  (system)
   Genes: KQC43641.1
   Note: Reaction included by getModelFromHomology

6. alkaline phosphatase (dihydroneopterin), EC 3.1.3.1, 3.1.3.54, 3.1.7.6
   7,8-dihydroneopterin 3'-triphosphate + 3 H2O => 7,8-dihydroneopterin + 2 H+ + 3 phosphate  (system)
   Genes: KQC44528.1
   Note: Reaction included by getModelFromHomology

7. dihydroneopterin aldolase, EC 2.5.1.15, 2.7.6.3, 4.1.2.25
   7,8-dihydroneopterin => 2-amino-6-(hydroxymethyl)-7,8-dihydropteridin-4-ol + glycolaldehyde  (system)
   Genes: KQC41574.1
   Note: Reaction included by getModelFromHomology

8. 2-amino-4-hydroxy-6-hydroxymethyldihydropteridine diphosphokinase, EC 2.5.1.15, 2.7.6.3, 4.1.2.25
   2-amino-6-(hydroxymethyl)-7,8-dihydropteridin-4-ol + ATP => (2-amino-4-hydroxy-7,8-dihydropteridin-6-yl)methyl trihydrogen diphosphate + AMP + H+  (system)
   Genes: KQC41574.1
   Note: Reaction included by getModelFromHomology

9. dihydropteroate synthase, EC 2.5.1.15, 2.7.6.3, 4.1.2.25
   (2-amino-4-hydroxy-7,8-dihydropteridin-6-yl)methyl trihydrogen diphosphate + 4-aminobenzoate => 7,8-dihydropteroate + diphosphate  (system)
   Genes: KQC41574.1
   Note: Reaction included by getModelFromHomology

10. dihydropteroate synthase, EC 2.5.1.15, 2.7.6.3, 4.1.2.25
   2-amino-6-(hydroxymethyl)-7,8-dihydropteridin-4-ol + 4-aminobenzoate => 7,8-dihydropteroate + H2O  (system)
   Genes: KQC41574.1
   Note: Reaction included by getModelFromHomology

11. GTP cyclohydrolase II, EC 3.5.4.25
   GTP + 3 H2O => 2,5-diamino-4-hydroxy-6-(5-phosphoribosylamino)pyrimidine + diphosphate + formate + 2 H+  (system)
   Genes: KQC45387.1
   Note: Reaction included by getModelFromHomology

Genes: KQC41574.1, KQC41321.1, KQC44528.1, KQC40932.1, KQC41867.1, KQC42748.1, KQC43641.1, KQC45387.1, KQC40928.1